One subsystem of blankName (saracardoso/Metabolic_Models), a genome-scale metabolic model of Homo sapiens: 30 reactions and 13 genes.

reaction | equation | compartment | EC | gene rule | PMID
MAR07225 | H2O + heparan sulfate proteoglycan → [protein]-L-serine + heparan sulfate, free chain | lysosome | 3.2.1.166 | HPSE2 or HPSE | -
MAR07226 | H2O + heparan sulfate, free chain → H+ + heparan sulfate, degradation product 1 + sulfate | lysosome | 3.1.6.14 | GNS | -
MAR07227 | H2O + heparan sulfate, degradation product 1 → H+ + heparan sulfate, degradation product 2 + sulfate | lysosome | 3.10.1.1 | SGSH | -
MAR07228 | acetyl-CoA [cytosol] + heparan sulfate, degradation product 2 [lysosome] → CoA [cytosol] + H+ [lysosome] + heparan sulfate, degradation product 3 [lysosome] | several | 2.3.1.78 | HGSNAT | -
MAR07229 | H2O + heparan sulfate, degradation product 3 → heparan sulfate, degradation product 4 + N-acetylglucosamine | lysosome | 3.2.1.50 | NAGLU | -
MAR07230 | H2O + heparan sulfate, degradation product 4 → heparan sulfate, degradation product 5 + L-iduronic acid | lysosome | 3.2.1.76 | IDUA | -
MAR07231 | H2O + heparan sulfate, degradation product 5 → H+ + heparan sulfate, degradation product 6 + sulfate | lysosome | 3.1.6.14 | GNS | -
MAR07232 | H2O + heparan sulfate, degradation product 6 → H+ + heparan sulfate, degradation product 7 + sulfate | lysosome | 3.10.1.1 | SGSH | -
MAR07233 | acetyl-CoA [cytosol] + heparan sulfate, degradation product 7 [lysosome] → CoA [cytosol] + H+ [lysosome] + heparan sulfate, degradation product 8 [lysosome] | several | 2.3.1.78 | HGSNAT | -
MAR07234 | H2O + heparan sulfate, degradation product 8 → heparan sulfate, degradation product 9 + N-acetylglucosamine | lysosome | 3.2.1.50 | NAGLU | -
MAR07235 | H2O + heparan sulfate, degradation product 9 → glucuronate + heparan sulfate, degradation product 10 | lysosome | 3.2.1.31 | KL or GUSB | -
MAR07236 | H2O + heparan sulfate, degradation product 10 → H+ + heparan sulfate, degradation product 11 + sulfate | lysosome | - | - | -
MAR07237 | H2O + heparan sulfate, degradation product 11 → H+ + heparan sulfate, degradation product 12 + sulfate | lysosome | 3.1.6.14 | GNS | -
MAR07238 | H2O + heparan sulfate, degradation product 12 → H+ + heparan sulfate, degradation product 13 + sulfate | lysosome | 3.10.1.1 | SGSH | -
MAR07239 | acetyl-CoA [cytosol] + heparan sulfate, degradation product 13 [lysosome] → CoA [cytosol] + H+ [lysosome] + heparan sulfate, degradation product 14 [lysosome] | several | 2.3.1.78 | HGSNAT | -
MAR07240 | H2O + heparan sulfate, degradation product 14 → heparan sulfate, degradation product 15 + N-acetylglucosamine | lysosome | 3.2.1.50 | NAGLU | -
MAR07241 | H2O + heparan sulfate, degradation product 15 → H+ + heparan sulfate, degradation product 16 + sulfate | lysosome | 3.1.6.13 | IDS | -
MAR07242 | H2O + heparan sulfate, degradation product 16 → heparan sulfate, degradation product 17 + L-iduronic acid | lysosome | 3.2.1.76 | IDUA | -
MAR07243 | H2O + heparan sulfate, degradation product 17 → H+ + heparan sulfate, degradation product 18 + sulfate | lysosome | - | - | -
MAR07244 | H2O + heparan sulfate, degradation product 18 → H+ + heparan sulfate, degradation product 19 + sulfate | lysosome | 3.10.1.1 | SGSH | -
MAR07245 | acetyl-CoA [cytosol] + heparan sulfate, degradation product 19 [lysosome] → CoA [cytosol] + H+ [lysosome] + heparan sulfate, degradation product 20 [lysosome] | several | 2.3.1.78 | HGSNAT | -
MAR07246 | H2O + heparan sulfate, degradation product 20 → heparan sulfate, degradation product 21 + N-acetylglucosamine | lysosome | 3.2.1.50 | NAGLU | -
MAR07247 | H2O + heparan sulfate, degradation product 21 → H+ + heparan sulfate, degradation product 22 + sulfate | lysosome | 3.1.6.13 | IDS | -
MAR07248 | H2O + heparan sulfate, degradation product 22 → heparan sulfate, degradation product 23 + L-iduronic acid | lysosome | 3.2.1.76 | IDUA | -
MAR07249 | H2O + heparan sulfate, degradation product 23 → H+ + heparan sulfate, degradation product 24 + sulfate | lysosome | - | - | -
MAR07250 | H2O + heparan sulfate, degradation product 24 → heparan sulfate, degradation product 25 + N-acetylglucosamine | lysosome | 3.2.1.50 | NAGLU | -
MAR07251 | 3 H2O + heparan sulfate, degradation product 25 → D-xylose + 2 galactose + glucuronate | lysosome | - | - | -
MAR07571 | H2O + hyaluronate → glucuronate + hyaluronan degradation product 1 | lysosome | 3.2.1.31 | KL or GUSB | -
MAR07572 | H2O + hyaluronan degradation product 1 → hyaluronan biosynthesis, precursor 1 + N-acetylglucosamine | lysosome | 3.2.1.52 | HEXB or HEXD or HEXA | -
MAR07573 | 2 H2O + hyaluronan biosynthesis, precursor 1 → glucuronate + N-acetylglucosamine | lysosome | - | GUSB | -

Genes: HPSE2, HPSE, GNS, SGSH, HGSNAT, NAGLU, IDUA, KL, GUSB, IDS, HEXB, HEXD, HEXA

Subsystem: Heparan sulfate degradation